# Biosynthesis of secondary metabolites - Stanieria sp. NIES-3757 (part 1 of 3)
KEGG pathway stan01110
Organism: Stanieria sp. NIES-3757 (Prokaryotes > Bacteria > Cyanobacteriota > Stanieria)
Projected from a reference pathway through KEGG orthologs, so not all of it need apply to this organism.
Class: Pathway map

[Tocopherol/tocotorienol biosynthesis, homogentisate + phytyl/geranylgeranyl-PP => tocopherol/tocotorienol (module M00112, complete in this genome)]
Step 1: Phytyl diphosphate + Homogentisate <=> 2-Methyl-6-phytylquinol. Phytyl diphosphate + Homogentisate <=> 2-Methyl-6-phytylquinol + Diphosphate + CO2 (R07500, EC 2.5.1.115). Catalysed by homogentisate phytyltransferase / homogentisate geranylgeranyltransferase: STA3757_38870.
Step 2: 2-Methyl-6-phytylquinol <=> 2,3-Dimethyl-5-phytylquinol. 2-Methyl-6-phytylquinol + S-Adenosyl-L-methionine <=> 2,3-Dimethyl-5-phytylquinol + S-Adenosyl-L-homocysteine (R07501, EC 2.1.1.295). Catalysed by MPBQ/MSBQ methyltransferase: STA3757_03790.
Step 3: 2,3-Dimethyl-5-phytylquinol <=> gamma-Tocopherol (R07502, EC 5.5.1.24). Catalysed by tocopherol cyclase: STA3757_38860.
Step 4: gamma-Tocopherol <=> alpha-Tocopherol. S-Adenosyl-L-methionine + gamma-Tocopherol <=> S-Adenosyl-L-homocysteine + alpha-Tocopherol (R07236, EC 2.1.1.95). Catalysed by tocopherol O-methyltransferase: STA3757_20890.
Step 5: From the product of step 1: 2-Methyl-6-phytylquinol <=> delta-Tocopherol (R07503, EC 5.5.1.24). Catalysed by tocopherol cyclase: STA3757_38860.
Step 6: delta-Tocopherol <=> beta-Tocopherol. delta-Tocopherol + S-Adenosyl-L-methionine <=> beta-Tocopherol + S-Adenosyl-L-homocysteine (R07504, EC 2.1.1.95). Catalysed by tocopherol O-methyltransferase: STA3757_20890.
Step 7: From the substrate of step 1: Geranylgeranyl diphosphate + Homogentisate <=> 6-Geranylgeranyl-2-methylbenzene-1,4-diol. Geranylgeranyl diphosphate + Homogentisate <=> Diphosphate + 6-Geranylgeranyl-2-methylbenzene-1,4-diol + CO2 (R10708, EC 2.5.1.116). Catalysed by homogentisate phytyltransferase / homogentisate geranylgeranyltransferase: STA3757_38870.
Step 8: 6-Geranylgeranyl-2-methylbenzene-1,4-diol <=> 6-Geranylgeranyl-2,3-dimethylbenzene-1,4-diol. S-Adenosyl-L-methionine + 6-Geranylgeranyl-2-methylbenzene-1,4-diol <=> S-Adenosyl-L-homocysteine + 6-Geranylgeranyl-2,3-dimethylbenzene-1,4-diol (R10710, EC 2.1.1.295). Catalysed by MPBQ/MSBQ methyltransferase: STA3757_03790.
Step 9: 6-Geranylgeranyl-2,3-dimethylbenzene-1,4-diol <=> gamma-Tocotrienol. gamma-Tocotrienol <=> 6-Geranylgeranyl-2,3-dimethylbenzene-1,4-diol (R10624, EC 5.5.1.24). Catalysed by tocopherol cyclase: STA3757_38860.
Step 10: gamma-Tocotrienol <=> alpha-Tocotrienol. S-Adenosyl-L-methionine + gamma-Tocotrienol <=> S-Adenosyl-L-homocysteine + alpha-Tocotrienol (R10491, EC 2.1.1.95). Catalysed by tocopherol O-methyltransferase: STA3757_20890.
Step 11: From the product of step 7: 6-Geranylgeranyl-2-methylbenzene-1,4-diol <=> delta-Tocotrienol. delta-Tocotrienol <=> 6-Geranylgeranyl-2-methylbenzene-1,4-diol (R10623, EC 5.5.1.24). Catalysed by tocopherol cyclase: STA3757_38860.
Step 12: delta-Tocotrienol <=> beta-Tocotrienol. S-Adenosyl-L-methionine + delta-Tocotrienol <=> S-Adenosyl-L-homocysteine + beta-Tocotrienol (R10492, EC 2.1.1.95). Catalysed by tocopherol O-methyltransferase: STA3757_20890.

[Lycopene biosynthesis, geranylgeranyl-PP => lycopene (module M00097, complete in this genome)]
Step 1: Geranylgeranyl diphosphate <=> Prephytoene diphosphate. 2 Geranylgeranyl diphosphate <=> Diphosphate + Prephytoene diphosphate (R02065, EC 2.5.1.32). Catalysed by 15-cis-phytoene synthase: STA3757_36370.
Step 2: Prephytoene diphosphate <=> 15-cis-Phytoene. Prephytoene diphosphate <=> Diphosphate + 15-cis-Phytoene (R04218, EC 2.5.1.32). Catalysed by 15-cis-phytoene synthase: STA3757_36370.
Step 3: 15-cis-Phytoene <=> 15,9'-dicis-Phytofluene. 15-cis-Phytoene + Plastoquinone <=> 15,9'-dicis-Phytofluene + Plastoquinol (R09653, EC 1.3.5.5). Catalysed by 15-cis-phytoene desaturase: STA3757_36360.
Step 4: 15,9'-dicis-Phytofluene <=> 9,15,9'-tricis-zeta-Carotene. 15,9'-dicis-Phytofluene + Plastoquinone <=> 9,15,9'-tricis-zeta-Carotene + Plastoquinol (R09654, EC 1.3.5.5). Catalysed by 15-cis-phytoene desaturase: STA3757_36360.
Step 5: 9,15,9'-tricis-zeta-Carotene <=> 9,9'-dicis-zeta-Carotene (R09655, EC 5.2.1.12). Catalysed by zeta-carotene isomerase: STA3757_36790.
Step 6: 9,9'-dicis-zeta-Carotene <=> 7,9,9'-tricis-Neurosporene. 9,9'-dicis-zeta-Carotene + Quinone <=> 7,9,9'-tricis-Neurosporene + Hydroquinone (R09656, EC 1.3.5.6). Catalysed by zeta-carotene desaturase: STA3757_45750.
Step 7: 7,9,9'-tricis-Neurosporene <=> 7,9,7',9'-tetracis-Lycopene. 7,9,9'-tricis-Neurosporene + Quinone <=> 7,9,7',9'-tetracis-Lycopene + Hydroquinone (R09658, EC 1.3.5.6). Catalysed by zeta-carotene desaturase: STA3757_45750.
Step 8: 7,9,7',9'-tetracis-Lycopene <=> Lycopene (R07512, EC 5.2.1.13). Catalysed by prolycopene isomerase: STA3757_46340.
Step 9: From the product of step 2: 15-cis-Phytoene <=> all-trans-Phytofluene. Reaction R09692. No gene is listed for this step.
Step 10: all-trans-Phytofluene <=> all-trans-zeta-Carotene. all-trans-Phytofluene + Acceptor <=> all-trans-zeta-Carotene + Reduced acceptor (R04787, EC 1.3.5.5). Catalysed by 15-cis-phytoene desaturase: STA3757_36360.
Step 11: all-trans-zeta-Carotene <=> all-trans-Neurosporene. all-trans-zeta-Carotene + Reduced acceptor + Oxygen <=> all-trans-Neurosporene + 2 H2O + Acceptor (R04798, EC 1.3.5.6). Catalysed by zeta-carotene desaturase: STA3757_45750.
Step 12: all-trans-Neurosporene <=> Lycopene. all-trans-Neurosporene + Reduced acceptor + Oxygen <=> Lycopene + Acceptor + 2 H2O (R04800, EC 1.3.5.6). Catalysed by zeta-carotene desaturase: STA3757_45750.

[Valine/isoleucine biosynthesis, pyruvate => valine / 2-oxobutanoate => isoleucine (module M00019, complete in this genome)]
Step 1: Pyruvate <=> (S)-2-Acetolactate. (S)-2-Acetolactate + CO2 <=> 2 Pyruvate (R00226, EC 2.2.1.6). Catalysed by acetolactate synthase I/II/III large subunit: STA3757_23880, ilvG (STA3757_37300); acetolactate synthase I/III small subunit: ilvN (STA3757_24540).
Step 2: (S)-2-Acetolactate <=> 3-Hydroxy-3-methyl-2-oxobutanoic acid (R05071, EC 1.1.1.86). Catalysed by ketol-acid reductoisomerase: STA3757_13010.
Step 3: 3-Hydroxy-3-methyl-2-oxobutanoic acid <=> (R)-2,3-Dihydroxy-3-methylbutanoate. (R)-2,3-Dihydroxy-3-methylbutanoate + NADP+ <=> 3-Hydroxy-3-methyl-2-oxobutanoic acid + NADPH + H+ (R04440, EC 1.1.1.86). Catalysed by ketol-acid reductoisomerase: STA3757_13010.
* Alternative to steps 2-3: (S)-2-Acetolactate => (R)-2,3-Dihydroxy-3-methylbutanoate. (R)-2,3-Dihydroxy-3-methylbutanoate + NADP+ <=> (S)-2-Acetolactate + NADPH + H+ (R04439, EC 1.1.1.86). Catalysed by ketol-acid reductoisomerase: STA3757_13010.
Step 4: (R)-2,3-Dihydroxy-3-methylbutanoate <=> 3-Methyl-2-oxobutanoic acid. (R)-2,3-Dihydroxy-3-methylbutanoate <=> 3-Methyl-2-oxobutanoic acid + H2O (R04441, EC 4.2.1.9). Catalysed by dihydroxy-acid dehydratase: STA3757_27640.
Step 5: 3-Methyl-2-oxobutanoic acid <=> L-Valine. L-Valine + 2-Oxoglutarate <=> 3-Methyl-2-oxobutanoic acid + L-Glutamate (R01214, EC 2.6.1.42). Catalysed by branched-chain amino acid aminotransferase: ilvE (STA3757_38080).
Step 6: New starting compound: 2-Oxobutanoate <=> (S)-2-Aceto-2-hydroxybutanoate. Pyruvate + 2-Oxobutanoate <=> (S)-2-Aceto-2-hydroxybutanoate + CO2 (R08648, EC 2.2.1.6). Catalysed by acetolactate synthase I/II/III large subunit: STA3757_23880, ilvG; acetolactate synthase I/III small subunit: ilvN.
Step 7: (S)-2-Aceto-2-hydroxybutanoate <=> (R)-3-Hydroxy-3-methyl-2-oxopentanoate (R05069, EC 1.1.1.86). Catalysed by ketol-acid reductoisomerase: STA3757_13010.
Step 8: (R)-3-Hydroxy-3-methyl-2-oxopentanoate <=> (R)-2,3-Dihydroxy-3-methylpentanoate. (R)-2,3-Dihydroxy-3-methylpentanoate + NADP+ <=> (R)-3-Hydroxy-3-methyl-2-oxopentanoate + NADPH + H+ (R05068, EC 1.1.1.86). Catalysed by ketol-acid reductoisomerase: STA3757_13010.
Step 9: (R)-2,3-Dihydroxy-3-methylpentanoate <=> (S)-3-Methyl-2-oxopentanoic acid. (R)-2,3-Dihydroxy-3-methylpentanoate <=> (S)-3-Methyl-2-oxopentanoic acid + H2O (R05070, EC 4.2.1.9). Catalysed by dihydroxy-acid dehydratase: STA3757_27640.
Step 10: (S)-3-Methyl-2-oxopentanoic acid <=> L-Isoleucine. L-Isoleucine + 2-Oxoglutarate <=> (S)-3-Methyl-2-oxopentanoic acid + L-Glutamate (R02199, EC 2.6.1.42). Catalysed by branched-chain amino acid aminotransferase: ilvE.

[Phylloquinone biosynthesis, chorismate (+ phytyl-PP) => phylloquinol (module M00932, complete in this genome)]
Step 1: Chorismate <=> Isochorismate (R01717, EC 5.4.4.2). Catalysed by menaquinone-specific isochorismate synthase: STA3757_22980.
Step 2: Isochorismate <=> 2-Succinyl-5-enolpyruvyl-6-hydroxy-3-cyclohexene-1-carboxylate. Isochorismate + 2-Oxoglutarate <=> 2-Succinyl-5-enolpyruvyl-6-hydroxy-3-cyclohexene-1-carboxylate + CO2 (R08165, EC 2.2.1.9). Catalysed by 2-succinyl-5-enolpyruvyl-6-hydroxy-3-cyclohexene-1-carboxylate synthase: STA3757_22970.
Step 3: 2-Succinyl-5-enolpyruvyl-6-hydroxy-3-cyclohexene-1-carboxylate <=> (1R,6R)-6-Hydroxy-2-succinylcyclohexa-2,4-diene-1-carboxylate. 2-Succinyl-5-enolpyruvyl-6-hydroxy-3-cyclohexene-1-carboxylate <=> (1R,6R)-6-Hydroxy-2-succinylcyclohexa-2,4-diene-1-carboxylate + Pyruvate (R08166, EC 4.2.99.20). Catalysed by 2-succinyl-6-hydroxy-2,4-cyclohexadiene-1-carboxylate synthase: STA3757_23930.
Step 4: (1R,6R)-6-Hydroxy-2-succinylcyclohexa-2,4-diene-1-carboxylate <=> 2-Succinylbenzoate. 2-Succinylbenzoate + H2O <=> (1R,6R)-6-Hydroxy-2-succinylcyclohexa-2,4-diene-1-carboxylate (R04031, EC 4.2.1.113). Catalysed by o-succinylbenzoate synthase: STA3757_16200.
Step 5: 2-Succinylbenzoate <=> 2-Succinylbenzoyl-CoA. ATP + 2-Succinylbenzoate + CoA <=> AMP + Diphosphate + 2-Succinylbenzoyl-CoA (R04030, EC 6.2.1.26). Catalysed by o-succinylbenzoate---CoA ligase: STA3757_03660.
Step 6: 2-Succinylbenzoyl-CoA <=> 1,4-Dihydroxy-2-naphthoyl-CoA. 2-Succinylbenzoyl-CoA <=> 1,4-Dihydroxy-2-naphthoyl-CoA + H2O (R07263, EC 4.1.3.36). Catalysed by naphthoate synthase: menB (STA3757_04390).
Step 7: 1,4-Dihydroxy-2-naphthoyl-CoA <=> 1,4-Dihydroxy-2-naphthoate. 1,4-Dihydroxy-2-naphthoyl-CoA + H2O <=> 1,4-Dihydroxy-2-naphthoate + CoA (R07262, EC 3.1.2.28). Catalysed by 1,4-dihydroxy-2-naphthoyl-CoA hydrolase: STA3757_24580.
Step 8: 1,4-Dihydroxy-2-naphthoate => 2-Carboxy-1,4-naphthoquinone. Reaction R12254. No gene is listed for this step.
Step 9: 2-Carboxy-1,4-naphthoquinone + Phytyl diphosphate <=> 2-Phytyl-1,4-naphthoquinone. Phytyl diphosphate + 2-Carboxy-1,4-naphthoquinone <=> 2-Phytyl-1,4-naphthoquinone + Diphosphate + CO2 (R12255, EC 2.5.1.130). Catalysed by 2-carboxy-1,4-naphthoquinone phytyltransferase: STA3757_22990.
Step 10: 2-Phytyl-1,4-naphthoquinone <=> Demethylphylloquinol. 2-Phytyl-1,4-naphthoquinone + NADPH + H+ <=> Demethylphylloquinol + NADP+ (R11061, EC 1.6.5.12). Catalysed by demethylphylloquinone reductase: STA3757_26730, ndbB (STA3757_30400).
Step 11: Demethylphylloquinol <=> Phylloquinol. Demethylphylloquinol + S-Adenosyl-L-methionine <=> Phylloquinol + S-Adenosyl-L-homocysteine (R04994, EC 2.1.1.329). Catalysed by demethylphylloquinol methyltransferase: STA3757_37130.

[Heme biosynthesis, plants and bacteria, glutamate => heme (module M00121, complete in this genome)]
Step 1: L-Glutamate <=> L-Glutamyl-tRNA(Glu). tRNA(Glu) + L-Glutamate + ATP <=> L-Glutamyl-tRNA(Glu) + Diphosphate + AMP (R05578, EC 6.1.1.17). Catalysed by glutamyl-tRNA synthetase: STA3757_12940.
Step 2: L-Glutamyl-tRNA(Glu) <=> (S)-4-Amino-5-oxopentanoate. L-Glutamyl-tRNA(Glu) + NADPH + H+ <=> (S)-4-Amino-5-oxopentanoate + tRNA(Glu) + NADP+ (R04109, EC 1.2.1.70). Catalysed by glutamyl-tRNA reductase: STA3757_40960.
Step 3: (S)-4-Amino-5-oxopentanoate <=> 5-Aminolevulinate. 5-Aminolevulinate <=> (S)-4-Amino-5-oxopentanoate (R02272, EC 5.4.3.8). Catalysed by glutamate-1-semialdehyde 2,1-aminomutase: STA3757_31090, hemL (STA3757_33830).
Step 4: 5-Aminolevulinate <=> Porphobilinogen. 2 5-Aminolevulinate <=> Porphobilinogen + 2 H2O (R00036, EC 4.2.1.24). Catalysed by porphobilinogen synthase: STA3757_11900.
Step 5: Porphobilinogen <=> Hydroxymethylbilane. 4 Porphobilinogen + H2O <=> Hydroxymethylbilane + 4 Ammonia (R00084, EC 2.5.1.61). Catalysed by hydroxymethylbilane synthase: STA3757_47120.
Step 6: Hydroxymethylbilane <=> Uroporphyrinogen III. Hydroxymethylbilane <=> Uroporphyrinogen III + H2O (R03165, EC 4.2.1.75). Catalysed by uroporphyrinogen III methyltransferase / synthase: STA3757_38780.
Step 7: Uroporphyrinogen III <=> Coproporphyrinogen III. Uroporphyrinogen III <=> Coproporphyrinogen III + 4 CO2 (R03197, EC 4.1.1.37). Catalysed by uroporphyrinogen decarboxylase: STA3757_45230.
Step 8: Coproporphyrinogen III <=> Protoporphyrinogen IX. Coproporphyrinogen III + Oxygen <=> Protoporphyrinogen IX + 2 CO2 + 2 H2O (R03220, EC 1.3.3.3). Catalysed by coproporphyrinogen III oxidase: hemF (STA3757_18490), STA3757_30840.
Step 9: Protoporphyrinogen IX => Protoporphyrin. Protoporphyrinogen IX + 3 Acceptor <=> Protoporphyrin + 3 Reduced acceptor (R12605, EC 1.3.99.-). Catalysed by protoporphyrinogen IX oxidase: STA3757_36260.
Step 10: Protoporphyrin <=> Heme. Protoporphyrin + Fe2+ <=> Heme + 2 H+ (R00310, EC 4.98.1.1). Catalysed by protoporphyrin/coproporphyrin ferrochelatase: STA3757_22010, STA3757_40790.

[C5 isoprenoid biosynthesis, non-mevalonate pathway (module M00096, complete in this genome)]
Step 1: D-Glyceraldehyde 3-phosphate + Pyruvate <=> 1-Deoxy-D-xylulose 5-phosphate. Pyruvate + D-Glyceraldehyde 3-phosphate <=> 1-Deoxy-D-xylulose 5-phosphate + CO2 (R05636, EC 2.2.1.7). Catalysed by 1-deoxy-D-xylulose-5-phosphate synthase: STA3757_45360.
Step 2: 1-Deoxy-D-xylulose 5-phosphate <=> 2-C-Methyl-D-erythritol 4-phosphate. 2-C-Methyl-D-erythritol 4-phosphate + NADP+ <=> 1-Deoxy-D-xylulose 5-phosphate + NADPH + H+ (R05688, EC 1.1.1.267). Catalysed by 1-deoxy-D-xylulose-5-phosphate reductoisomerase: dxr (STA3757_42060).
Step 3: 2-C-Methyl-D-erythritol 4-phosphate <=> 4-(Cytidine 5'-diphospho)-2-C-methyl-D-erythritol. 2-C-Methyl-D-erythritol 4-phosphate + CTP <=> 4-(Cytidine 5'-diphospho)-2-C-methyl-D-erythritol + Diphosphate (R05633, EC 2.7.7.60). Catalysed by 2-C-methyl-D-erythritol 4-phosphate cytidylyltransferase: STA3757_22560.
Step 4: 4-(Cytidine 5'-diphospho)-2-C-methyl-D-erythritol <=> 2-Phospho-4-(cytidine 5'-diphospho)-2-C-methyl-D-erythritol. 4-(Cytidine 5'-diphospho)-2-C-methyl-D-erythritol + ATP <=> 2-Phospho-4-(cytidine 5'-diphospho)-2-C-methyl-D-erythritol + ADP (R05634, EC 2.7.1.148). Catalysed by 4-diphosphocytidyl-2-C-methyl-D-erythritol kinase: STA3757_44140.
Step 5: 2-Phospho-4-(cytidine 5'-diphospho)-2-C-methyl-D-erythritol <=> 2-C-Methyl-D-erythritol 2,4-cyclodiphosphate. 2-Phospho-4-(cytidine 5'-diphospho)-2-C-methyl-D-erythritol <=> 2-C-Methyl-D-erythritol 2,4-cyclodiphosphate + CMP (R05637, EC 4.6.1.12). Catalysed by 2-C-methyl-D-erythritol 2,4-cyclodiphosphate synthase: STA3757_15940.
Step 6: 2-C-Methyl-D-erythritol 2,4-cyclodiphosphate <=> 1-Hydroxy-2-methyl-2-butenyl 4-diphosphate. 2-C-Methyl-D-erythritol 2,4-cyclodiphosphate + 2 Reduced ferredoxin <=> 1-Hydroxy-2-methyl-2-butenyl 4-diphosphate + H2O + 2 Oxidized ferredoxin (R08689, EC 1.17.7.1). Catalysed by (E)-4-hydroxy-3-methylbut-2-enyl-diphosphate synthase: ispG (STA3757_46310). Alternatively: 1-Hydroxy-2-methyl-2-butenyl 4-diphosphate + H2O + Oxidized flavodoxin <=> 2-C-Methyl-D-erythritol 2,4-cyclodiphosphate + Reduced flavodoxin (R10859, EC 1.17.7.3). Catalysed by (E)-4-hydroxy-3-methylbut-2-enyl-diphosphate synthase: ispG.
Step 7: 1-Hydroxy-2-methyl-2-butenyl 4-diphosphate <=> Isopentenyl diphosphate. 1-Hydroxy-2-methyl-2-butenyl 4-diphosphate + 2 Reduced ferredoxin + 2 H+ <=> Isopentenyl diphosphate + 2 Oxidized ferredoxin + H2O (R05884, EC 1.17.7.4). Catalysed by 4-hydroxy-3-methylbut-2-en-1-yl diphosphate reductase: STA3757_25550.
Step 8: Isopentenyl diphosphate <=> Dimethylallyl diphosphate (R01123, EC 5.3.3.2). Catalysed by isopentenyl-diphosphate Delta-isomerase: STA3757_45210.

[Lysine biosynthesis, DAP aminotransferase pathway, aspartate => lysine (module M00527, complete in this genome)]
Step 1: L-Aspartate <=> 4-Phospho-L-aspartate. ATP + L-Aspartate <=> ADP + 4-Phospho-L-aspartate (R00480, EC 2.7.2.4). Catalysed by aspartate kinase: STA3757_34670.
Step 2: 4-Phospho-L-aspartate <=> L-Aspartate 4-semialdehyde. L-Aspartate 4-semialdehyde + Orthophosphate + NADP+ <=> 4-Phospho-L-aspartate + NADPH + H+ (R02291, EC 1.2.1.11). Catalysed by aspartate-semialdehyde dehydrogenase: asd (STA3757_27830).
Step 3: L-Aspartate 4-semialdehyde <=> (2S,4S)-4-Hydroxy-2,3,4,5-tetrahydrodipicolinate. L-Aspartate 4-semialdehyde + Pyruvate <=> (2S,4S)-4-Hydroxy-2,3,4,5-tetrahydrodipicolinate + H2O (R10147, EC 4.3.3.7). Catalysed by 4-hydroxy-tetrahydrodipicolinate synthase: STA3757_27820.
Step 4: (2S,4S)-4-Hydroxy-2,3,4,5-tetrahydrodipicolinate <=> 2,3,4,5-Tetrahydrodipicolinate. 2,3,4,5-Tetrahydrodipicolinate + NAD+ + H2O <=> (2S,4S)-4-Hydroxy-2,3,4,5-tetrahydrodipicolinate + NADH + H+ (R04198, EC 1.17.1.8). Catalysed by 4-hydroxy-tetrahydrodipicolinate reductase: STA3757_36020. Alternatively: 2,3,4,5-Tetrahydrodipicolinate + NADP+ + H2O <=> (2S,4S)-4-Hydroxy-2,3,4,5-tetrahydrodipicolinate + NADPH + H+ (R04199, EC 1.17.1.8). Catalysed by 4-hydroxy-tetrahydrodipicolinate reductase: STA3757_36020.
Step 5: 2,3,4,5-Tetrahydrodipicolinate <=> LL-2,6-Diaminoheptanedioate. LL-2,6-Diaminoheptanedioate + 2-Oxoglutarate <=> 2,3,4,5-Tetrahydrodipicolinate + L-Glutamate + H2O (R07613, EC 2.6.1.83). Catalysed by LL-diaminopimelate aminotransferase: STA3757_05640, STA3757_47570.
Step 6: LL-2,6-Diaminoheptanedioate <=> meso-2,6-Diaminoheptanedioate (R02735, EC 5.1.1.7). Catalysed by diaminopimelate epimerase: STA3757_00850.
Step 7: meso-2,6-Diaminoheptanedioate <=> L-Lysine. meso-2,6-Diaminoheptanedioate <=> L-Lysine + CO2 (R00451, EC 4.1.1.20). Catalysed by diaminopimelate decarboxylase: STA3757_48290.

[Tryptophan biosynthesis, chorismate => tryptophan (module M00023, complete in this genome)]
Step 1: Chorismate <=> Anthranilate. Chorismate + Ammonia <=> Anthranilate + Pyruvate + H2O (R00985, EC 4.1.3.27). Catalysed by anthranilate synthase component I: STA3757_18390; anthranilate synthase component II: STA3757_22180. Alternatively: Chorismate + L-Glutamine <=> Anthranilate + Pyruvate + L-Glutamate (R00986, EC 4.1.3.27). Catalysed by anthranilate synthase component I: STA3757_18390; anthranilate synthase component II: STA3757_22180.
Step 2: Anthranilate <=> N-(5-Phospho-D-ribosyl)anthranilate. N-(5-Phospho-D-ribosyl)anthranilate + Diphosphate <=> Anthranilate + 5-Phospho-alpha-D-ribose 1-diphosphate (R01073, EC 2.4.2.18). Catalysed by anthranilate phosphoribosyltransferase: STA3757_31240.
Step 3: N-(5-Phospho-D-ribosyl)anthranilate <=> 1-(2-Carboxyphenylamino)-1-deoxy-D-ribulose 5-phosphate (R03509, EC 5.3.1.24). Catalysed by phosphoribosylanthranilate isomerase: STA3757_17140.
Step 4: 1-(2-Carboxyphenylamino)-1-deoxy-D-ribulose 5-phosphate <=> Indoleglycerol phosphate. 1-(2-Carboxyphenylamino)-1-deoxy-D-ribulose 5-phosphate <=> Indoleglycerol phosphate + CO2 + H2O (R03508, EC 4.1.1.48). Catalysed by indole-3-glycerol phosphate synthase: STA3757_23270.
Step 5: Indoleglycerol phosphate <=> L-Tryptophan. L-Serine + Indoleglycerol phosphate <=> L-Tryptophan + D-Glyceraldehyde 3-phosphate + H2O (R02722, EC 4.2.1.20). Catalysed by tryptophan synthase alpha chain: trpA (STA3757_22570); tryptophan synthase beta chain: trpB (STA3757_11360).

[Threonine biosynthesis, aspartate => homoserine => threonine (module M00018, complete in this genome)]
Step 1: L-Aspartate <=> 4-Phospho-L-aspartate. Reaction R00480 (STA3757_34670), as in step 1 of module M00527.
Step 2: 4-Phospho-L-aspartate <=> L-Aspartate 4-semialdehyde. Reaction R02291 (asd), as in step 2 of module M00527.
Step 3: L-Aspartate 4-semialdehyde <=> L-Homoserine. L-Homoserine + NAD+ <=> L-Aspartate 4-semialdehyde + NADH + H+ (R01773, EC 1.1.1.3). Catalysed by homoserine dehydrogenase: thrA (STA3757_12960). Alternatively: L-Homoserine + NADP+ <=> L-Aspartate 4-semialdehyde + NADPH + H+ (R01775, EC 1.1.1.3). Catalysed by homoserine dehydrogenase: thrA.
Step 4: L-Homoserine <=> O-Phospho-L-homoserine. ATP + L-Homoserine <=> ADP + O-Phospho-L-homoserine (R01771, EC 2.7.1.39). Catalysed by homoserine kinase: STA3757_40940.
Step 5: O-Phospho-L-homoserine <=> L-Threonine. O-Phospho-L-homoserine + H2O <=> L-Threonine + Orthophosphate (R01466, EC 4.2.3.1). Catalysed by threonine synthase: STA3757_11560, thrC (STA3757_25260).

[Trehalose biosynthesis, D-glucose-1P => trehalose (module M00565, complete in this genome)]
Step 1: D-Glucose 1-phosphate <=> ADP-glucose. ATP + D-Glucose 1-phosphate <=> Diphosphate + ADP-glucose (R00948, EC 2.7.7.27). Catalysed by glucose-1-phosphate adenylyltransferase: STA3757_24810.
Step 2: ADP-glucose <=> Amylose. ADP-glucose + Amylose <=> ADP + Amylose (R02421, EC 2.4.1.21). Catalysed by starch synthase: glgA (STA3757_16070).
Step 3: Amylose <=> Starch (R02110, EC 2.4.1.18). Catalysed by 1,4-alpha-glucan branching enzyme: STA3757_01760, STA3757_10300, STA3757_22610; 1,4-alpha-glucan branching enzyme: STA3757_36500.
Step 4: Starch <=> Maltodextrin. Starch + n H2O <=> (n+1) Maltodextrin (R11261, EC 3.2.1.68). Catalysed by isoamylase: STA3757_11590.
Step 5: Maltodextrin <=> 1-alpha-D-[(1->4)-alpha-D-Glucosyl](n-1)-alpha-D-glucopyranoside (R01824, EC 5.4.99.15). Catalysed by (1->4)-alpha-D-glucan 1-alpha-D-glucosylmutase: STA3757_13670.
Step 6: 1-alpha-D-[(1->4)-alpha-D-Glucosyl](n-1)-alpha-D-glucopyranoside <=> alpha,alpha-Trehalose. 1-alpha-D-[(1->4)-alpha-D-Glucosyl](n-1)-alpha-D-glucopyranoside + H2O <=> alpha,alpha-Trehalose + Maltodextrin (R11256, EC 3.2.1.141). Catalysed by maltooligosyltrehalose trehalohydrolase: STA3757_13660.

[Ornithine-ammonia cycle (module M00978, complete in this genome)]
Step 1: Ammonia <=> L-Glutamine. ATP + L-Glutamate + Ammonia <=> ADP + Orthophosphate + L-Glutamine (R00253, EC 6.3.1.2). Catalysed by glutamine synthetase: glnN (STA3757_17470), STA3757_45830.
Step 2: L-Glutamine <=> Carbamoyl phosphate. 2 ATP + L-Glutamine + HCO3- + H2O <=> 2 ADP + Orthophosphate + L-Glutamate + Carbamoyl phosphate (R00575, EC 6.3.5.5). Catalysed by carbamoyl-phosphate synthase large subunit: STA3757_46670; carbamoyl-phosphate synthase small subunit: STA3757_20800.
Step 3: Carbamoyl phosphate <=> L-Citrulline. Carbamoyl phosphate + L-Ornithine <=> Orthophosphate + L-Citrulline (R01398, EC 2.1.3.3). Catalysed by ornithine carbamoyltransferase: STA3757_14510.
Step 4: L-Citrulline <=> N-(L-Arginino)succinate. ATP + L-Citrulline + L-Aspartate <=> AMP + Diphosphate + N-(L-Arginino)succinate (R01954, EC 6.3.4.5). Catalysed by argininosuccinate synthase: argG (STA3757_36870).
Step 5: N-(L-Arginino)succinate <=> L-Arginine. N-(L-Arginino)succinate <=> Fumarate + L-Arginine (R01086, EC 4.3.2.1). Catalysed by argininosuccinate lyase: STA3757_25480.
Step 6: L-Arginine <=> CO2 + Ammonia. L-Arginine + 2 H2O <=> L-Ornithine + CO2 + 2 Ammonia (R13308, EC 3.5.3.27). Catalysed by arginine dihydrolase / ornithine cyclodeaminase: STA3757_13270.

[Leucine biosynthesis, 2-oxoisovalerate => 2-oxoisocaproate (module M00432, complete in this genome)]
Step 1: 3-Methyl-2-oxobutanoic acid + Acetyl-CoA <=> alpha-Isopropylmalate. alpha-Isopropylmalate + CoA <=> Acetyl-CoA + 3-Methyl-2-oxobutanoic acid + H2O (R01213, EC 2.3.3.13). Catalysed by 2-isopropylmalate synthase: STA3757_13950, leuI (STA3757_24980), STA3757_47720.
Step 2: alpha-Isopropylmalate <=> (2R,3S)-3-Isopropylmalate. alpha-Isopropylmalate <=> 2-Isopropylmaleate + H2O (R03968, EC 4.2.1.33). Catalysed by 3-isopropylmalate/(R)-2-methylmalate dehydratase large subunit: leuC (STA3757_29790); 3-isopropylmalate/(R)-2-methylmalate dehydratase small subunit: STA3757_32000, STA3757_41190. Then: (2R,3S)-3-Isopropylmalate <=> 2-Isopropylmaleate + H2O (R04001, EC 4.2.1.33). Catalysed by 3-isopropylmalate/(R)-2-methylmalate dehydratase large subunit: leuC; 3-isopropylmalate/(R)-2-methylmalate dehydratase small subunit: STA3757_32000, STA3757_41190.
Step 3: (2R,3S)-3-Isopropylmalate => 4-Methyl-2-oxopentanoate. (2R,3S)-3-Isopropylmalate + NAD+ <=> (2S)-2-Isopropyl-3-oxosuccinate + NADH + H+ (R04426, EC 1.1.1.85). Catalysed by 3-isopropylmalate dehydrogenase: STA3757_12630. Then: 4-Methyl-2-oxopentanoate + CO2 <=> (2S)-2-Isopropyl-3-oxosuccinate (R01652). Non-enzymatic.

[dTDP-L-Rha biosynthesis, Glc-1P => dTDP-L-Rha (module M00793, complete in this genome)]
Step 1: D-Glucose 1-phosphate <=> dTDP-glucose. dTTP + D-Glucose 1-phosphate <=> Diphosphate + dTDP-glucose (R02328, EC 2.7.7.24). Catalysed by glucose-1-phosphate thymidylyltransferase: STA3757_25990.
Step 2: dTDP-glucose <=> dTDP-4-oxo-6-deoxy-D-glucose. dTDP-glucose <=> dTDP-4-oxo-6-deoxy-D-glucose + H2O (R06513, EC 4.2.1.46). Catalysed by dTDP-glucose 4,6-dehydratase: STA3757_26000.
Step 3: dTDP-4-oxo-6-deoxy-D-glucose <=> dTDP-4-dehydro-beta-L-rhamnose (R06514, EC 5.1.3.13). Catalysed by dTDP-4-dehydrorhamnose 3,5-epimerase: rfbC (STA3757_25970).
Step 4: dTDP-4-dehydro-beta-L-rhamnose <=> dTDP-L-rhamnose. dTDP-L-rhamnose + NADP+ <=> dTDP-4-dehydro-beta-L-rhamnose + NADPH + H+ (R02777, EC 1.1.1.133). Catalysed by dTDP-4-dehydrorhamnose reductase: STA3757_15440, rfbD (STA3757_25980).

[Zeaxanthin biosynthesis, lycopene => beta-carotene => zeaxanthin (module M01045, complete in this genome)]
Step 1: Lycopene <=> gamma-Carotene (R05341, EC 5.5.1.19). Catalysed by lycopene cyclase CruA: STA3757_14890; lycopene cyclase CruP: STA3757_37230.
Step 2: gamma-Carotene <=> beta-Carotene (R03824, EC 5.5.1.19). Catalysed by lycopene cyclase CruA: STA3757_14890; lycopene cyclase CruP: STA3757_37230.
Step 3: beta-Carotene <=> beta-Cryptoxanthin. beta-Carotene + 2 Reduced ferredoxin + H+ + Oxygen <=> beta-Cryptoxanthin + 2 Oxidized ferredoxin + H2O (R07558, EC 1.14.13.-). Catalysed by beta-carotene hydroxylase: STA3757_16190.
Step 4: beta-Cryptoxanthin <=> Zeaxanthin. beta-Cryptoxanthin + 2 Reduced ferredoxin + H+ + Oxygen <=> Zeaxanthin + 2 Oxidized ferredoxin + H2O (R07559, EC 1.14.13.-). Catalysed by beta-carotene hydroxylase: STA3757_16190.

[C10-C20 isoprenoid biosynthesis, bacteria (module M00364, complete in this genome)]
Step 1: Dimethylallyl diphosphate + Isopentenyl diphosphate <=> Geranyl diphosphate. Dimethylallyl diphosphate + Isopentenyl diphosphate <=> Diphosphate + Geranyl diphosphate (R01658, EC 2.5.1.1). Catalysed by geranylgeranyl diphosphate synthase, type II: STA3757_19330.
Step 2: Geranyl diphosphate + Isopentenyl diphosphate <=> trans,trans-Farnesyl diphosphate. Geranyl diphosphate + Isopentenyl diphosphate <=> Diphosphate + trans,trans-Farnesyl diphosphate (R02003, EC 2.5.1.10). Catalysed by geranylgeranyl diphosphate synthase, type II: STA3757_19330.
Step 3: trans,trans-Farnesyl diphosphate + Isopentenyl diphosphate <=> Geranylgeranyl diphosphate. trans,trans-Farnesyl diphosphate + Isopentenyl diphosphate <=> Diphosphate + Geranylgeranyl diphosphate (R02061, EC 2.5.1.29). Catalysed by geranylgeranyl diphosphate synthase, type II: STA3757_19330.

[Cysteine biosynthesis, serine => cysteine (module M00021, complete in this genome)]
Step 1: L-Serine <=> O-Acetyl-L-serine. L-Serine + Acetyl-CoA <=> O-Acetyl-L-serine + CoA (R00586, EC 2.3.1.30). Catalysed by serine O-acetyltransferase: cysE (STA3757_37880).
Step 2: O-Acetyl-L-serine + Hydrogen sulfide <=> L-Cysteine. O-Acetyl-L-serine + Hydrogen sulfide <=> L-Cysteine + Acetate (R00897, EC 2.5.1.47). Catalysed by cysteine synthase: cysK (STA3757_12220), STA3757_38500.

[Histidine biosynthesis, PRPP => histidine (module M00026, partly present)]
Step 1: 5-Phospho-alpha-D-ribose 1-diphosphate <=> 1-(5-Phospho-D-ribosyl)-ATP. 1-(5-Phospho-D-ribosyl)-ATP + Diphosphate <=> ATP + 5-Phospho-alpha-D-ribose 1-diphosphate (R01071, EC 2.4.2.17). Catalysed by ATP phosphoribosyltransferase: STA3757_03490; ATP phosphoribosyltransferase regulatory subunit: STA3757_33700.
Step 2: 1-(5-Phospho-D-ribosyl)-ATP <=> Phosphoribosyl-AMP. 1-(5-Phospho-D-ribosyl)-ATP + H2O <=> Phosphoribosyl-AMP + Diphosphate (R04035, EC 3.6.1.31). Catalysed by phosphoribosyl-AMP cyclohydrolase / phosphoribosyl-ATP pyrophosphohydrolase: STA3757_22900.
